A KEGG organism pathway
Organism: Lysinibacillus sp. 2017 (Prokaryotes > Bacteria > Bacilli > Lysinibacillus) (part 2 of 2)
Genes are placed on KEGG's reference pathway by orthology. The organism may not use every step.

## Further reactions
- Malonyl-CoA <=> Dodecanoyl-[acyl-carrier protein]. Malonyl-CoA + Acetyl-CoA <=> Dodecanoyl-[acyl-carrier protein] (R11671). Catalysed by 3-oxoacyl-[acyl-carrier protein] reductase: DCE79_01240, DCE79_04220, DCE79_04725, DCE79_08120, DCE79_08270; enoyl-[acyl-carrier protein] reductase I: fabI (DCE79_05915); [acyl-carrier-protein] S-malonyltransferase: fabD.
- L-Aspartate <=> Oxaloacetate. L-Aspartate + 2-Oxoglutarate <=> Oxaloacetate + L-Glutamate (R00355, EC 2.6.1.1). Catalysed by aspartate aminotransferase: DCE79_06225.
- Oxaloacetate <=> Phosphoenolpyruvate. ATP + Oxaloacetate <=> ADP + Phosphoenolpyruvate + CO2 (R00341, EC 4.1.1.49). Catalysed by phosphoenolpyruvate carboxykinase (ATP): pckA (DCE79_13775).
- sn-Glycerol 1-phosphate <=> Heptaprenylglyceryl phosphate. sn-Glycerol 1-phosphate + all-trans-Heptaprenyl diphosphate <=> Heptaprenylglyceryl phosphate + Diphosphate (R12699, EC 2.5.1.-). Catalysed by heptaprenylglyceryl phosphate synthase: DCE79_16405.
- Heptaprenylglycerol <=> Diacetylheptaprenylglycerol. Heptaprenylglycerol + 2 Acetyl-CoA <=> Diacetylheptaprenylglycerol + 2 CoA (R12701, EC 2.3.1.-). Catalysed by heptaprenylglycerol acetyltransferase: DCE79_15240.
- Pyruvate <=> Phosphoenolpyruvate. ATP + Pyruvate <=> ADP + Phosphoenolpyruvate (R00200, EC 2.7.1.40). Catalysed by pyruvate kinase: pyk (DCE79_13330).
- Pyruvate <=> Acetyl-CoA. Pyruvate + CoA + NAD+ <=> Acetyl-CoA + CO2 + NADH + H+ (R00209, EC 1.2.1.104). Catalysed by pyruvate dehydrogenase E1 component subunit alpha: pdhA (DCE79_03615); pyruvate dehydrogenase E1 component subunit beta: DCE79_03620; dihydrolipoyl dehydrogenase: lpdA; pyruvate dehydrogenase E2 component (dihydrolipoyllysine-residue acetyltransferase): DCE79_03625.
- Pyruvate <=> Acetyl-CoA. 2 Reduced ferredoxin + Acetyl-CoA + CO2 + 2 H+ <=> 2 Oxidized ferredoxin + Pyruvate + CoA (R01196, EC 1.2.7.11). Catalysed by 2-oxoglutarate/2-oxoacid ferredoxin oxidoreductase subunit alpha: DCE79_04910; 2-oxoglutarate/2-oxoacid ferredoxin oxidoreductase subunit beta: DCE79_04915.
- L-Tyrosine <=> 3-(4-Hydroxyphenyl)pyruvate. L-Tyrosine + 2-Oxoglutarate <=> 3-(4-Hydroxyphenyl)pyruvate + L-Glutamate (R00734, EC 2.6.1.1, 2.6.1.9). Catalysed by aspartate aminotransferase: DCE79_06225; histidinol-phosphate aminotransferase: DCE79_06095.
- Dimethylallyl diphosphate <=> tRNA containing 6-isopentenyladenosine. Dimethylallyl diphosphate + tRNA adenine <=> Diphosphate + tRNA containing 6-isopentenyladenosine (R01122, EC 2.5.1.75). Catalysed by tRNA dimethylallyltransferase: DCE79_12175.
- Dimethylallyl diphosphate <=> 1-Hydroxy-2-methyl-2-butenyl 4-diphosphate. Dimethylallyl diphosphate + 2 Oxidized ferredoxin + H2O <=> 1-Hydroxy-2-methyl-2-butenyl 4-diphosphate + 2 Reduced ferredoxin + 2 H+ (R08210, EC 1.17.7.4). Catalysed by 4-hydroxy-3-methylbut-2-en-1-yl diphosphate reductase: DCE79_05170.
- L-Valine <=> 3-Methyl-2-oxobutanoic acid. L-Valine + H2O + NAD+ <=> 3-Methyl-2-oxobutanoic acid + Ammonia + NADH + H+ (R01434, EC 1.4.1.9). Catalysed by leucine dehydrogenase: DCE79_10980.
- L-Isoleucine <=> (S)-3-Methyl-2-oxopentanoic acid. L-Isoleucine + NAD+ + H2O <=> (S)-3-Methyl-2-oxopentanoic acid + Ammonia + NADH + H+ (R02196, EC 1.4.1.9). Catalysed by leucine dehydrogenase: DCE79_10980.
- 2-Oxoglutarate <=> Succinyl-CoA. 2 Reduced ferredoxin + Succinyl-CoA + CO2 + 2 H+ <=> 2 Oxidized ferredoxin + 2-Oxoglutarate + CoA (R01197, EC 1.2.7.11, 1.2.7.3). Catalysed by 2-oxoglutarate/2-oxoacid ferredoxin oxidoreductase subunit alpha: DCE79_04910; 2-oxoglutarate/2-oxoacid ferredoxin oxidoreductase subunit beta: DCE79_04915.
- 2-Oxoglutarate <=> Succinyl-CoA. 2-Oxoglutarate + CoA + NAD+ <=> Succinyl-CoA + CO2 + NADH + H+ (R08549, EC 1.2.1.105). Catalysed by 2-oxoglutarate dehydrogenase E1 component: DCE79_08755; dihydrolipoyl dehydrogenase: lpdA; 2-oxoglutarate dehydrogenase E2 component (dihydrolipoamide succinyltransferase): DCE79_08760.
- L-Glutamate <=> 2-Oxoglutarate. 2 L-Glutamate + NADP+ <=> L-Glutamine + 2-Oxoglutarate + NADPH + H+ (R00114, EC 1.4.1.13). Catalysed by glutamate synthase (NADPH) large chain: DCE79_14285; glutamate synthase (NADPH) small chain: DCE79_14280.
- L-Glutamate <=> L-Glutamyl 5-phosphate. ATP + L-Glutamate <=> ADP + L-Glutamyl 5-phosphate (R00239, EC 2.7.2.11). Catalysed by glutamate 5-kinase: DCE79_06585.
- L-Glutamate <=> N-Acetyl-L-glutamate. Acetyl-CoA + L-Glutamate <=> CoA + N-Acetyl-L-glutamate (R00259, EC 2.3.1.1). Catalysed by glutamate N-acetyltransferase / amino-acid N-acetyltransferase: DCE79_13505.
- N-Acetyl-L-glutamate <=> N-Acetyl-L-glutamate 5-phosphate. ATP + N-Acetyl-L-glutamate <=> ADP + N-Acetyl-L-glutamate 5-phosphate (R02649, EC 2.7.2.8). Catalysed by acetylglutamate kinase: argB (DCE79_13500).
- L-Glutamate + L-Aspartate 4-semialdehyde <=> 2-Oxoglutarate + L-2,4-Diaminobutanoate (R06977, EC 2.6.1.76). Catalysed by diaminobutyrate-2-oxoglutarate transaminase: ectB (DCE79_04855).
- Uroporphyrinogen I <=> Coproporphyrinogen I. Uroporphyrinogen I <=> Coproporphyrinogen I + 4 CO2 (R04972, EC 4.1.1.37). Catalysed by uroporphyrinogen decarboxylase: DCE79_15370.
- Coproporphyrinogen III <=> Coproporphyrin III. Coproporphyrinogen III + 3 Oxygen <=> Coproporphyrin III + 3 Hydrogen peroxide (R04178, EC 1.3.3.15). Catalysed by protoporphyrinogen/coproporphyrinogen III oxidase: DCE79_15360, hemG.
- Heme <=> Heme O. Heme + H2O + trans,trans-Farnesyl diphosphate <=> Heme O + Diphosphate (R07411, EC 2.5.1.141). Catalysed by heme o synthase: DCE79_01805.
- Heme O <=> Heme A. Heme O + H2O + 2 Acceptor <=> Heme A + 2 Reduced acceptor (R07412, EC 1.17.99.9). Catalysed by heme a synthase: DCE79_03725.
- Heme <=> 5-Oxo-delta-bilirubin. Heme + 5 Reduced acceptor + 4 Oxygen <=> 5-Oxo-delta-bilirubin + Fe2+ + Formaldehyde + 5 Acceptor + 4 H2O (R10468, EC 1.14.99.48). Catalysed by heme oxygenase (staphylobilin-producing): DCE79_05315, DCE79_17140.
- 3-Phospho-D-glycerate <=> 3-Phospho-D-glyceroyl phosphate. ATP + 3-Phospho-D-glycerate <=> ADP + 3-Phospho-D-glyceroyl phosphate (R01512, EC 2.7.2.3). Catalysed by phosphoglycerate kinase: pgk (DCE79_15045).
- 3-Phospho-D-glycerate <=> 3-Phosphonooxypyruvate. 3-Phospho-D-glycerate + NAD+ <=> 3-Phosphonooxypyruvate + NADH + H+ (R01513, EC 1.1.1.95). Catalysed by D-3-phosphoglycerate dehydrogenase / 2-oxoglutarate reductase: DCE79_15485.
- L-Serine <=> Pyruvate. L-Serine <=> Pyruvate + Ammonia (R00220, EC 4.3.1.17, 4.3.1.19). Catalysed by L-serine dehydratase: sdaAB (DCE79_04190), sdaAA (DCE79_04195); threonine dehydratase: DCE79_02045, DCE79_17545.
- L-Serine <=> O-Phospho-L-serine. O-Phospho-L-serine + H2O <=> L-Serine + Orthophosphate (R00582, EC 3.1.3.3). Catalysed by phosphoserine phosphatase: DCE79_15500.
- O-Phospho-L-serine <=> 3-Phosphonooxypyruvate. O-Phospho-L-serine + 2-Oxoglutarate <=> 3-Phosphonooxypyruvate + L-Glutamate (R04173, EC 2.6.1.52). Catalysed by phosphoserine aminotransferase: DCE79_15450.
- L-Cystathionine <=> L-Homocysteine. L-Cystathionine + H2O <=> L-Homocysteine + Ammonia + Pyruvate (R01286, EC 4.4.1.13). Catalysed by cysteine-S-conjugate beta-lyase: DCE79_08430; cysteine-S-conjugate beta-lyase: DCE79_14105.
- L-Homocysteine <=> L-Methionine. 5-Methyltetrahydrofolate + L-Homocysteine <=> Tetrahydrofolate + L-Methionine (R00946, EC 2.1.1.13). Catalysed by 5-methyltetrahydrofolate--homocysteine methyltransferase: metH (DCE79_16645); methionine synthase / methylenetetrahydrofolate reductase (NADH): DCE79_16650.
- 2-(2'-Methylthio)ethylmalic acid <=> 3-(2'-Methylthio)ethylmalic acid (R08620, EC 4.2.1.170). Catalysed by 3-isopropylmalate/(R)-2-methylmalate dehydratase large subunit: leuC.
- 2-Oxo-5-methylthiopentanoic acid <=> Homomethionine. 2-Oxo-5-methylthiopentanoic acid + L-Amino acid <=> Homomethionine + 2-Oxo acid (R08622, EC 2.6.1.-). Catalysed by branched-chain amino acid aminotransferase: DCE79_05285.
- 2-Phospho-D-glycerate <=> Phosphoenolpyruvate. 2-Phospho-D-glycerate <=> Phosphoenolpyruvate + H2O (R00658, EC 4.2.1.11). Catalysed by enolase 1/2/3: eno (DCE79_15030).
- 2-Phospho-D-glycerate <=> 3-Phospho-D-glycerate (R01518, EC 5.4.2.11, 5.4.2.12). Catalysed by 2,3-bisphosphoglycerate-dependent phosphoglycerate mutase: DCE79_06970; 2,3-bisphosphoglycerate-independent phosphoglycerate mutase: DCE79_15035.
- Ammonia <=> L-Glutamine. L-Glutamine + H2O <=> L-Glutamate + Ammonia (R00256, EC 3.5.1.2, 6.3.5.5). Catalysed by carbamoyl-phosphate synthase large subunit: DCE79_04035; carbamoyl-phosphate synthase small subunit: DCE79_04030; phosphoribosylformylglycinamidine synthase subunit PurQ / glutaminase: DCE79_16485.
- L-Proline <=> (S)-1-Pyrroline-5-carboxylate. L-Proline + NAD+ <=> (S)-1-Pyrroline-5-carboxylate + NADH + H+ (R01248, EC 1.5.1.2). Catalysed by pyrroline-5-carboxylate reductase: DCE79_09425, proC (DCE79_12705).
- L-Proline <=> (S)-1-Pyrroline-5-carboxylate. L-Proline + NADP+ <=> (S)-1-Pyrroline-5-carboxylate + NADPH + H+ (R01251, EC 1.5.1.2). Catalysed by pyrroline-5-carboxylate reductase: DCE79_09425, proC.
- L-Proline <=> (S)-1-Pyrroline-5-carboxylate. L-Proline + Quinone <=> (S)-1-Pyrroline-5-carboxylate + Hydroquinone (R01253, EC 1.5.5.2). Catalysed by proline dehydrogenase: DCE79_16365, DCE79_16620.
- ATP + Glycerol <=> ADP + sn-Glycerol 3-phosphate (R00847, EC 2.7.1.30). Catalysed by glycerol kinase: glpK (DCE79_11195).
- Links D-Glyceraldehyde and D-Glycerate. D-Glyceraldehyde + NAD+ + H2O <=> D-Glycerate + NADH + H+ (R01752, EC 1.2.1.3). Catalysed by aldehyde dehydrogenase (NAD+): DCE79_03375.
- CDP-diacylglycerol <=> Phosphatidylserine. CDP-diacylglycerol + L-Serine <=> CMP + Phosphatidylserine (R01800, EC 2.7.8.8). Catalysed by CDP-diacylglycerol---serine O-phosphatidyltransferase: pssA (DCE79_12310).
- Phosphatidylserine <=> Phosphatidylethanolamine. Phosphatidylserine <=> Phosphatidylethanolamine + CO2 (R02055, EC 4.1.1.65). Catalysed by phosphatidylserine decarboxylase: DCE79_12305.
- Phosphatidate <=> CDP-diacylglycerol. CTP + Phosphatidate <=> Diphosphate + CDP-diacylglycerol (R01799, EC 2.7.7.41). Catalysed by phosphatidate cytidylyltransferase: DCE79_04550.
- Phosphatidate <=> 1-Acyl-sn-glycerol 3-phosphate. Phosphatidate + CoA <=> 1-Acyl-sn-glycerol 3-phosphate + Acyl-CoA (R02241, EC 2.3.1.51). Catalysed by 1-acyl-sn-glycerol-3-phosphate acyltransferase: DCE79_17255.
- 1,2-Diacyl-sn-glycerol <=> Phosphatidate. ATP + 1,2-Diacyl-sn-glycerol <=> ADP + Phosphatidate (R02240, EC 2.7.1.107). Catalysed by diacylglycerol kinase (ATP): DCE79_16320.
- ADP <=> ATP. ATP + NDP <=> ADP + Nucleoside triphosphate (R00331, EC 2.7.4.6). Catalysed by nucleoside-diphosphate kinase: DCE79_06055.
- L-Ornithine <=> L-Glutamate 5-semialdehyde. L-Ornithine + 2-Oxoglutarate <=> L-Glutamate 5-semialdehyde + L-Glutamate (R00667, EC 2.6.1.13). Catalysed by ornithine--oxo-acid transaminase: DCE79_01200.
- L-Glutamate 5-semialdehyde <=> L-Glutamyl 5-phosphate. L-Glutamate 5-semialdehyde + Orthophosphate + NADP+ <=> L-Glutamyl 5-phosphate + NADPH + H+ (R03313, EC 1.2.1.41). Catalysed by glutamate-5-semialdehyde dehydrogenase: DCE79_06580.
- N-Acetyl-L-glutamate 5-semialdehyde <=> N-Acetyl-L-glutamate 5-phosphate. N-Acetyl-L-glutamate 5-semialdehyde + Orthophosphate + NADP+ <=> N-Acetyl-L-glutamate 5-phosphate + NADPH + H+ (R03443, EC 1.2.1.38). Catalysed by N-acetyl-gamma-glutamyl-phosphate reductase: DCE79_13510.
- sn-Glycerol 3-phosphate <=> Glycerone phosphate. sn-Glycerol 3-phosphate + NAD+ <=> Glycerone phosphate + NADH + H+ (R00842, EC 1.1.1.94). Catalysed by glycerol-3-phosphate dehydrogenase (NAD(P)+): DCE79_06005.
- sn-Glycerol 3-phosphate <=> Glycerone phosphate. sn-Glycerol 3-phosphate + NADP+ <=> Glycerone phosphate + NADPH + H+ (R00844, EC 1.1.1.94). Catalysed by glycerol-3-phosphate dehydrogenase (NAD(P)+): DCE79_06005.
- sn-Glycerol 3-phosphate <=> Glycerone phosphate. sn-Glycerol 3-phosphate + FAD <=> Glycerone phosphate + FADH2 (R00848, EC 1.1.5.3). Catalysed by glycerol-3-phosphate dehydrogenase: DCE79_11200.
- sn-Glycerol 3-phosphate <=> 1-Acyl-sn-glycerol 3-phosphate. Acyl phosphate + sn-Glycerol 3-phosphate <=> 1-Acyl-sn-glycerol 3-phosphate + Orthophosphate (R12241, EC 2.3.1.275). Catalysed by acyl phosphate:glycerol-3-phosphate acyltransferase: DCE79_01825, DCE79_09095.
- D-Ribulose 5-phosphate <=> D-Xylulose 5-phosphate (R01529, EC 5.1.3.1). Catalysed by ribulose-phosphate 3-epimerase: DCE79_04160.
- 2-Polyprenyl-6-methoxy-1,4-benzoquinone <=> 2-Polyprenyl-3-methyl-6-methoxy-1,4-benzoquinone. 2-Polyprenyl-6-methoxy-1,4-benzoquinone + S-Adenosyl-L-methionine <=> 2-Polyprenyl-3-methyl-6-methoxy-1,4-benzoquinone + S-Adenosyl-L-homocysteine (R08774). Catalysed by demethylmenaquinone methyltransferase / 2-methoxy-6-polyprenyl-1,4-benzoquinol methylase: DCE79_06045.
- D-Fructose 6-phosphate <=> D-Fructose 1,6-bisphosphate. ATP + D-Fructose 6-phosphate <=> ADP + D-Fructose 1,6-bisphosphate (R00756, EC 2.7.1.11). Catalysed by 6-phosphofructokinase 1: pfkA (DCE79_13335).
- D-Fructose 1,6-bisphosphate <=> Glycerone phosphate + D-Glyceraldehyde 3-phosphate (R01068, EC 4.1.2.13). Catalysed by fructose-bisphosphate aldolase, class II: DCE79_02275.
- D-Glyceraldehyde 3-phosphate <=> Glycerone phosphate (R01015, EC 5.3.1.1). Catalysed by triosephosphate isomerase (TIM): DCE79_15040.
- D-Glyceraldehyde 3-phosphate <=> 3-Phospho-D-glyceroyl phosphate. D-Glyceraldehyde 3-phosphate + Orthophosphate + NAD+ <=> 3-Phospho-D-glyceroyl phosphate + NADH + H+ (R01061, EC 1.2.1.12, 1.2.1.59). Catalysed by glyceraldehyde 3-phosphate dehydrogenase (phosphorylating): gap (DCE79_15050); glyceraldehyde-3-phosphate dehydrogenase (NAD(P)+) (phosphorylating): DCE79_13250.
- D-Glyceraldehyde 3-phosphate <=> 3-Phospho-D-glyceroyl phosphate. D-Glyceraldehyde 3-phosphate + Orthophosphate + NADP+ <=> 3-Phospho-D-glyceroyl phosphate + NADPH + H+ (R01063, EC 1.2.1.59). Catalysed by glyceraldehyde-3-phosphate dehydrogenase (NAD(P)+) (phosphorylating): DCE79_13250.
- D-Glyceraldehyde 3-phosphate + D-Fructose 6-phosphate <=> D-Erythrose 4-phosphate + D-Xylulose 5-phosphate. D-Fructose 6-phosphate + D-Glyceraldehyde 3-phosphate <=> D-Erythrose 4-phosphate + D-Xylulose 5-phosphate (R01067, EC 2.2.1.1). Catalysed by transketolase: tkt (DCE79_12105).
- D-Glyceraldehyde 3-phosphate + Sedoheptulose 7-phosphate <=> D-Xylulose 5-phosphate + D-Ribose 5-phosphate. Sedoheptulose 7-phosphate + D-Glyceraldehyde 3-phosphate <=> D-Ribose 5-phosphate + D-Xylulose 5-phosphate (R01641, EC 2.2.1.1). Catalysed by transketolase: tkt.
- D-Ribose 5-phosphate <=> 5-Phospho-alpha-D-ribose 1-diphosphate. ATP + D-Ribose 5-phosphate <=> AMP + 5-Phospho-alpha-D-ribose 1-diphosphate (R01049, EC 2.7.6.1). Catalysed by ribose-phosphate pyrophosphokinase: DCE79_00330.
- D-Ribose 5-phosphate <=> D-Ribulose 5-phosphate (R01056, EC 5.3.1.6). Catalysed by ribose 5-phosphate isomerase B: rpiB (DCE79_02345).
- D-Glyceraldehyde 3-phosphate + Sedoheptulose 7-phosphate <=> D-Erythrose 4-phosphate + D-Fructose 6-phosphate. Sedoheptulose 7-phosphate + D-Glyceraldehyde 3-phosphate <=> D-Erythrose 4-phosphate + D-Fructose 6-phosphate (R08575, EC 2.2.1.2). Catalysed by transaldolase: fsa (DCE79_02280).
- D-Fructose 6-phosphate <=> D-Fructose 1,6-bisphosphate. D-Fructose 1,6-bisphosphate + H2O <=> D-Fructose 6-phosphate + Orthophosphate (R00762, EC 3.1.3.11). Catalysed by fructose-1,6-bisphosphatase II: glpX (DCE79_02290).
- L-2-Aminoadipate <=> 2-Oxoadipate. L-2-Aminoadipate + 2-Oxoglutarate <=> 2-Oxoadipate + L-Glutamate (R01939, EC 2.6.1.39). Catalysed by 2-aminoadipate transaminase: DCE79_01910.
- 2-Oxoadipate <=> Glutaryl-CoA. 2-Oxoadipate + CoA + NAD+ <=> Glutaryl-CoA + CO2 + NADH + H+ (R01933, EC 1.2.1.-). Catalysed by dihydrolipoyl dehydrogenase: lpdA; 2-oxoglutarate dehydrogenase E2 component (dihydrolipoamide succinyltransferase): DCE79_08760.
- Indole <=> L-Tryptophan. L-Serine + Indole <=> L-Tryptophan + H2O (R00674, EC 4.2.1.20). Catalysed by tryptophan synthase alpha chain: DCE79_01985; tryptophan synthase beta chain: trpB.
- 2,3,4,5-Tetrahydrodipicolinate <=> N-Acetyl-L-2-amino-6-oxopimelate. 2,3,4,5-Tetrahydrodipicolinate + Acetyl-CoA + H2O <=> N-Acetyl-L-2-amino-6-oxopimelate + CoA (R04364, EC 2.3.1.89). Catalysed by tetrahydrodipicolinate N-acetyltransferase: dapD (DCE79_03525).
- meso-2,6-Diaminoheptanedioate <=> L-2-Amino-6-oxoheptanedioate. meso-2,6-Diaminoheptanedioate + NADP+ + H2O <=> L-2-Amino-6-oxoheptanedioate + Ammonia + NADPH + H+ (R02755, EC 1.4.1.16). Catalysed by diaminopimelate dehydrogenase: DCE79_09235.
- L-Arginine <=> Urea + L-Ornithine. L-Arginine + H2O <=> L-Ornithine + Urea (R00551, EC 3.5.3.1). Catalysed by arginase: rocF (DCE79_17595).
- L-Arginine <=> Agmatine. L-Arginine <=> Agmatine + CO2 (R00566, EC 4.1.1.19). Catalysed by arginine decarboxylase: DCE79_03655.
- Agmatine <=> Putrescine. Agmatine + H2O <=> Putrescine + Urea (R01157, EC 3.5.3.11). Catalysed by agmatinase: DCE79_00875, speB (DCE79_02150).
- Agmatine <=> N1-[(S)-3-amino-3-carboxypropyl]agmatine. N1-[(S)-3-amino-3-carboxypropyl]agmatine + NADP+ + H2O <=> Agmatine + L-Aspartate 4-semialdehyde + NADPH + H+ (R13291, EC 1.5.1.55). Catalysed by carboxyaminopropylagmatine dehydrogenase: DCE79_12710.
- N1-[(S)-3-amino-3-carboxypropyl]agmatine <=> N1-(3-Aminopropyl)agmatine. N1-[(S)-3-amino-3-carboxypropyl]agmatine <=> N1-(3-Aminopropyl)agmatine + CO2 (R13284, EC 4.1.1.127). Catalysed by carboxyaminopropylagmatine decarboxylase: nspC (DCE79_12715).
- Propanoyl-CoA <=> (S)-Methylmalonyl-CoA. ATP + Propanoyl-CoA + HCO3- <=> ADP + Orthophosphate + (S)-Methylmalonyl-CoA (R01859, EC 6.4.1.3). Catalysed by propionyl-CoA carboxylase beta subunit: DCE79_10925.
- Prephenate <=> 3-(4-Hydroxyphenyl)pyruvate. Prephenate + NAD+ <=> 3-(4-Hydroxyphenyl)pyruvate + CO2 + NADH + H+ (R01728, EC 1.3.1.12). Catalysed by prephenate dehydrogenase: DCE79_06100.
- Isocitrate <=> Oxalosuccinate. Isocitrate + NADP+ <=> Oxalosuccinate + NADPH + H+ (R01899, EC 1.1.1.42). Catalysed by isocitrate dehydrogenase: DCE79_13310.
- Oxalosuccinate <=> 2-Oxoglutarate. Oxalosuccinate <=> 2-Oxoglutarate + CO2 (R00268, EC 1.1.1.42). Catalysed by isocitrate dehydrogenase: DCE79_13310.
- (S)-Malate <=> Oxaloacetate. (S)-Malate + Quinone <=> Oxaloacetate + Hydroquinone (R00361, EC 1.1.5.4). Catalysed by malate dehydrogenase (quinone): DCE79_18130.
- (S)-Malate <=> Fumarate. (S)-Malate <=> Fumarate + H2O (R01082, EC 4.2.1.2). Catalysed by fumarate hydratase, class I: DCE79_15895; fumarate hydratase, class II: fumC (DCE79_01185).
- D-Glucose 1-phosphate <=> alpha-D-Glucose 6-phosphate (R00959, EC 5.4.2.2). Catalysed by phosphoglucomutase: DCE79_02965.
- alpha-D-Glucose 6-phosphate <=> beta-D-Glucose 6-phosphate (R02739, EC 5.3.1.9). Catalysed by glucose-6-phosphate isomerase: DCE79_04890.
- alpha-D-Glucose 6-phosphate <=> beta-D-Fructose 6-phosphate (R02740, EC 5.3.1.9). Catalysed by glucose-6-phosphate isomerase: DCE79_04890.
- alpha-D-Glucose 6-phosphate <=> D-Fructose 6-phosphate (R13199, EC 5.3.1.9). Catalysed by glucose-6-phosphate isomerase: DCE79_04890.
- D-Glucose 1-phosphate <=> D-Glucose 6-phosphate (R08639, EC 5.4.2.2). Catalysed by phosphoglucomutase: DCE79_02965.
- D-Glucose 6-phosphate <=> D-Fructose 6-phosphate (R00771, EC 5.3.1.9). Catalysed by glucose-6-phosphate isomerase: DCE79_04890.
- 1D-myo-Inositol 3-phosphate <=> myo-Inositol. 1D-myo-Inositol 3-phosphate + H2O <=> myo-Inositol + Orthophosphate (R01187, EC 3.1.3.25). Catalysed by myo-inositol-1(or 4)-monophosphatase: DCE79_03675.
- Starch <=> Maltose + Dextrin. Starch <=> Dextrin + Maltose (R02112, EC 3.2.1.133). Catalysed by cyclomaltodextrinase / maltogenic alpha-amylase / neopullulanase: DCE79_03110.
- Maltodextrin <=> Maltose. Maltodextrin + H2O <=> Maltose (R11262, EC 3.2.1.133). Catalysed by cyclomaltodextrinase / maltogenic alpha-amylase / neopullulanase: DCE79_03110.
- L-Homoserine <=> O-Succinyl-L-homoserine. Succinyl-CoA + L-Homoserine <=> CoA + O-Succinyl-L-homoserine (R01777, EC 2.3.1.46). Catalysed by homoserine O-succinyltransferase/O-acetyltransferase: DCE79_09115.
- O-Succinyl-L-homoserine <=> Succinate + L-Cystathionine. O-Succinyl-L-homoserine + L-Cysteine <=> L-Cystathionine + Succinate (R03260, EC 2.5.1.48). Catalysed by cystathionine gamma-synthase: DCE79_08435.
- Succinate <=> Succinyl-CoA. ATP + Succinate + CoA <=> ADP + Orthophosphate + Succinyl-CoA (R00405, EC 6.2.1.5). Catalysed by succinyl-CoA synthetase alpha subunit: DCE79_04310; succinyl-CoA synthetase beta subunit: DCE79_04305.
- Succinate <=> Fumarate. Quinone + Succinate <=> Hydroquinone + Fumarate (R02164, EC 1.3.5.1). Catalysed by succinate dehydrogenase flavoprotein subunit: DCE79_12980; succinate dehydrogenase iron-sulfur subunit: DCE79_12975; succinate dehydrogenase cytochrome b subunit: DCE79_12985.
- Succinate <=> Succinyl-CoA. Succinyl-CoA + Acetate <=> Acetyl-CoA + Succinate (R10343, EC 2.8.3.18). Catalysed by succinyl-CoA:acetate CoA-transferase: DCE79_04090, DCE79_17015.
- L-Threonine <=> 2-Oxobutanoate. L-Threonine <=> 2-Oxobutanoate + Ammonia (R00996, EC 4.3.1.19). Catalysed by threonine dehydratase: DCE79_02045, DCE79_17545.
- Penicillin <=> 6-Aminopenicillanate. Penicillin + H2O <=> Carboxylate + 6-Aminopenicillanate (R02170, EC 3.5.1.11). Catalysed by penicillin G amidase: DCE79_17060.
- Penicillin <=> Penicilloic acid. Penicillin + H2O <=> Penicilloic acid (R06363, EC 3.5.2.6). Catalysed by beta-lactamase class A: DCE79_11970.
- Fe-coproporphyrin III <=> Coproporphyrin III. Fe-coproporphyrin III + 2 H+ <=> Coproporphyrin III + Fe2+ (R11329, EC 4.99.1.9). Catalysed by protoporphyrin/coproporphyrin ferrochelatase: hemH.
- Aminofructose 6-phosphate <=> Iminoerythrose 4-phosphate. Aminofructose 6-phosphate + D-Ribose 5-phosphate <=> Iminoerythrose 4-phosphate + Sedoheptulose 7-phosphate (R06590, EC 2.2.1.1). Catalysed by transketolase: tkt.
- AMP <=> ADP. ATP + AMP <=> 2 ADP (R00127, EC 2.7.4.3). Catalysed by adenylate kinase: DCE79_17750.
- IMP <=> 1-(5'-Phosphoribosyl)-5-formamido-4-imidazolecarboxamide. IMP + H2O <=> 1-(5'-Phosphoribosyl)-5-formamido-4-imidazolecarboxamide (R01127, EC 3.5.4.10). Catalysed by phosphoribosylaminoimidazolecarboxamide formyltransferase / IMP cyclohydrolase: purH (DCE79_16460).
- IMP <=> Xanthosine 5'-phosphate. IMP + NAD+ + H2O <=> Xanthosine 5'-phosphate + NADH + H+ (R01130, EC 1.1.1.205). Catalysed by IMP dehydrogenase: DCE79_00055.
- Xanthosine 5'-phosphate <=> Xanthine. Xanthosine 5'-phosphate + Diphosphate <=> Xanthine + 5-Phospho-alpha-D-ribose 1-diphosphate (R02142, EC 2.4.2.22, 2.4.2.8). Catalysed by hypoxanthine phosphoribosyltransferase: hpt (DCE79_00430); xanthine phosphoribosyltransferase: DCE79_01165.
- Xanthosine 5'-phosphate <=> Xanthosine. Xanthosine 5'-phosphate + H2O <=> Xanthosine + Orthophosphate (R02719, EC 3.1.3.5). Catalysed by 5'-nucleotidase: DCE79_14240.
- Xanthosine <=> Xanthine. Xanthosine + Orthophosphate <=> Xanthine + alpha-D-Ribose 1-phosphate (R02297, EC 2.4.2.1). Catalysed by purine-nucleoside phosphorylase: deoD (DCE79_08665).
- L-Asparagine <=> L-Aspartate. L-Asparagine + H2O <=> L-Aspartate + Ammonia (R00485, EC 3.5.1.1). Catalysed by L-asparaginase: DCE79_05950.
- L-Asparagine <=> L-Aspartate. ATP + L-Aspartate + L-Glutamine + H2O <=> AMP + Diphosphate + L-Asparagine + L-Glutamate (R00578, EC 6.3.5.4). Catalysed by asparagine synthase (glutamine-hydrolysing): asnB (DCE79_00065).
- Ethanol <=> Acetaldehyde. Ethanol + NAD+ <=> Acetaldehyde + NADH + H+ (R00754, EC 1.1.1.1). Catalysed by S-(hydroxymethyl)glutathione dehydrogenase / alcohol dehydrogenase: DCE79_11540.
- 5-Phosphoribosylamine <=> 5-Phospho-alpha-D-ribose 1-diphosphate. 5-Phosphoribosylamine + Diphosphate + L-Glutamate <=> L-Glutamine + 5-Phospho-alpha-D-ribose 1-diphosphate + H2O (R01072, EC 2.4.2.14). Catalysed by amidophosphoribosyltransferase: DCE79_16475.
- L-Leucine <=> 4-Methyl-2-oxopentanoate. L-Leucine + H2O + NAD+ <=> 4-Methyl-2-oxopentanoate + Ammonia + NADH + H+ (R01088, EC 1.4.1.9). Catalysed by leucine dehydrogenase: DCE79_10980.
- L-Leucine <=> 4-Methyl-2-oxopentanoate. L-Leucine + 2-Oxoglutarate <=> 4-Methyl-2-oxopentanoate + L-Glutamate (R01090, EC 2.6.1.42). Catalysed by branched-chain amino acid aminotransferase: DCE79_05285.
- Butanoyl-CoA <=> Crotonoyl-CoA. Butanoyl-CoA + FAD <=> FADH2 + Crotonoyl-CoA (R01175, EC 1.3.8.1, 1.3.8.7). Catalysed by butyryl-CoA dehydrogenase: DCE79_02240; acyl-CoA dehydrogenase: DCE79_16015.
- alpha-D-Glucose <=> beta-D-Glucose (R01602, EC 5.1.3.3). Catalysed by aldose 1-epimerase: DCE79_14575.
- Apo-[acyl-carrier protein] <=> Acyl-carrier protein. CoA + Apo-[acyl-carrier protein] <=> Adenosine 3',5'-bisphosphate + Acyl-carrier protein (R01625, EC 2.7.8.7). Catalysed by holo-[acyl-carrier protein] synthase: acpS (DCE79_16935).
- (S)-3-Hydroxybutanoyl-CoA <=> Acetoacetyl-CoA. (S)-3-Hydroxybutanoyl-CoA + NAD+ <=> Acetoacetyl-CoA + NADH + H+ (R01975, EC 1.1.1.35). Catalysed by 3-hydroxyacyl-CoA dehydrogenase: DCE79_07655.
- N-Acetylornithine <=> N-Acetyl-L-glutamate 5-semialdehyde. N-Acetylornithine + 2-Oxoglutarate <=> N-Acetyl-L-glutamate 5-semialdehyde + L-Glutamate (R02283, EC 2.6.1.11). Catalysed by acetylornithine/N-succinyldiaminopimelate aminotransferase: DCE79_13495.
- N6-Acetyl-LL-2,6-diaminoheptanedioate <=> LL-2,6-Diaminoheptanedioate. N6-Acetyl-LL-2,6-diaminoheptanedioate + H2O <=> Acetate + LL-2,6-Diaminoheptanedioate (R02733, EC 3.5.1.47). Catalysed by N-acetyldiaminopimelate deacetylase: DCE79_03530.
- (R,R)-Butane-2,3-diol <=> (R)-Acetoin. (R,R)-Butane-2,3-diol + NAD+ <=> (R)-Acetoin + NADH + H+ (R02946, EC 1.1.1.4). Catalysed by (R,R)-butanediol dehydrogenase / meso-butanediol dehydrogenase / diacetyl reductase: DCE79_15875.
- (S)-3-Hydroxybutanoyl-CoA <=> Crotonoyl-CoA. (S)-3-Hydroxybutanoyl-CoA <=> Crotonoyl-CoA + H2O (R03026, EC 4.2.1.150). Catalysed by short-chain-enoyl-CoA hydratase: DCE79_15275.
- (S)-2-Methylbutanoyl-CoA <=> 2-Methylbut-2-enoyl-CoA. (S)-2-Methylbutanoyl-CoA + Acceptor <=> 2-Methylbut-2-enoyl-CoA + Reduced acceptor (R03172, EC 1.3.8.1, 1.3.8.7). Catalysed by butyryl-CoA dehydrogenase: DCE79_02240; acyl-CoA dehydrogenase: DCE79_16015.
- Links (S)-2-Methylbutanoyl-CoA and CoA. (S)-2-Methylbutanoyl-CoA + Enzyme N6-(dihydrolipoyl)lysine <=> CoA + [Dihydrolipoyllysine-residue (2-methylpropanoyl)transferase] S-(2-methylbutanoyl)dihydrolipoyllysine (R03174, EC 2.3.1.168). Catalysed by 2-oxoisovalerate dehydrogenase E2 component (dihydrolipoyl transacylase): DCE79_10960.
- 5-Phosphoribosylamine <=> 5'-Phosphoribosylglycinamide. ATP + 5-Phosphoribosylamine + Glycine <=> ADP + Orthophosphate + 5'-Phosphoribosylglycinamide (R04144, EC 6.3.4.13). Catalysed by phosphoribosylamine---glycine ligase: DCE79_16455.
- 5'-Phosphoribosylglycinamide <=> 5'-Phosphoribosyl-N-formylglycinamide. 10-Formyltetrahydrofolate + 5'-Phosphoribosylglycinamide <=> Tetrahydrofolate + 5'-Phosphoribosyl-N-formylglycinamide (R04325, EC 2.1.2.2). Catalysed by phosphoribosylglycinamide formyltransferase 1: DCE79_16465.
- 5'-Phosphoribosyl-N-formylglycinamide <=> 2-(Formamido)-N1-(5'-phosphoribosyl)acetamidine. ATP + 5'-Phosphoribosyl-N-formylglycinamide + L-Glutamine + H2O <=> ADP + Orthophosphate + 2-(Formamido)-N1-(5'-phosphoribosyl)acetamidine + L-Glutamate (R04463, EC 6.3.5.3). Catalysed by phosphoribosylformylglycinamidine synthase subunit PurS: DCE79_16490; phosphoribosylformylglycinamidine synthase subunit PurQ / glutaminase: DCE79_16485; phosphoribosylformylglycinamidine synthase subunit PurL: DCE79_16480.
- 2-(Formamido)-N1-(5'-phosphoribosyl)acetamidine <=> Aminoimidazole ribotide. ATP + 2-(Formamido)-N1-(5'-phosphoribosyl)acetamidine <=> ADP + Orthophosphate + Aminoimidazole ribotide (R04208, EC 6.3.3.1). Catalysed by phosphoribosylformylglycinamidine cyclo-ligase: DCE79_16470.
- Aminoimidazole ribotide <=> 5-Carboxyamino-1-(5-phospho-D-ribosyl)imidazole. ATP + Aminoimidazole ribotide + HCO3- <=> ADP + Orthophosphate + 5-Carboxyamino-1-(5-phospho-D-ribosyl)imidazole (R07404, EC 6.3.4.18). Catalysed by 5-(carboxyamino)imidazole ribonucleotide synthase: DCE79_16505.
- 5-Carboxyamino-1-(5-phospho-D-ribosyl)imidazole <=> 1-(5-Phospho-D-ribosyl)-5-amino-4-imidazolecarboxylate (R07405, EC 5.4.99.18). Catalysed by 5-(carboxyamino)imidazole ribonucleotide mutase: purE (DCE79_16510).
- 1-(5-Phospho-D-ribosyl)-5-amino-4-imidazolecarboxylate <=> 1-(5'-Phosphoribosyl)-5-amino-4-(N-succinocarboxamide)-imidazole. ATP + 1-(5-Phospho-D-ribosyl)-5-amino-4-imidazolecarboxylate + L-Aspartate <=> ADP + Orthophosphate + 1-(5'-Phosphoribosyl)-5-amino-4-(N-succinocarboxamide)-imidazole (R04591, EC 6.3.2.6). Catalysed by phosphoribosylaminoimidazole-succinocarboxamide synthase: DCE79_06410, DCE79_16495.
- 1-(5'-Phosphoribosyl)-5-amino-4-(N-succinocarboxamide)-imidazole <=> 1-(5'-Phosphoribosyl)-5-amino-4-imidazolecarboxamide. 1-(5'-Phosphoribosyl)-5-amino-4-(N-succinocarboxamide)-imidazole <=> Fumarate + 1-(5'-Phosphoribosyl)-5-amino-4-imidazolecarboxamide (R04559, EC 4.3.2.2). Catalysed by adenylosuccinate lyase: DCE79_16500.
- 1-(5'-Phosphoribosyl)-5-amino-4-imidazolecarboxamide <=> 1-(5'-Phosphoribosyl)-5-formamido-4-imidazolecarboxamide. 10-Formyltetrahydrofolate + 1-(5'-Phosphoribosyl)-5-amino-4-imidazolecarboxamide <=> Tetrahydrofolate + 1-(5'-Phosphoribosyl)-5-formamido-4-imidazolecarboxamide (R04560, EC 2.1.2.3). Catalysed by phosphoribosylaminoimidazolecarboxamide formyltransferase / IMP cyclohydrolase: purH.
- (2S,3S)-3-Hydroxy-2-methylbutanoyl-CoA <=> 2-Methylacetoacetyl-CoA. (2S,3S)-3-Hydroxy-2-methylbutanoyl-CoA + NAD+ <=> 2-Methylacetoacetyl-CoA + NADH + H+ (R04203, EC 1.1.1.35). Catalysed by 3-hydroxyacyl-CoA dehydrogenase: DCE79_07655.
- 2-Octaprenyl-6-methoxy-1,4-benzoquinone <=> 2-Octaprenyl-3-methyl-6-methoxy-1,4-benzoquinone. 2-Octaprenyl-6-methoxy-1,4-benzoquinone + S-Adenosyl-L-methionine <=> 2-Octaprenyl-3-methyl-6-methoxy-1,4-benzoquinone + S-Adenosyl-L-homocysteine (R04990). Catalysed by demethylmenaquinone methyltransferase / 2-methoxy-6-polyprenyl-1,4-benzoquinol methylase: DCE79_06045.
- meso-2,3-Butanediol <=> (S)-Acetoin. meso-2,3-Butanediol + NAD+ <=> (S)-Acetoin + NADH + H+ (R10504, EC 1.1.1.-). Catalysed by (R,R)-butanediol dehydrogenase / meso-butanediol dehydrogenase / diacetyl reductase: DCE79_15875.
- D-Fructose <=> D-Fructose 6-phosphate. ATP + D-Fructose <=> ADP + D-Fructose 6-phosphate (R00760, EC 2.7.1.4). Catalysed by fructokinase: DCE79_00585, DCE79_01245.
- (S)-3-Methyl-2-oxopentanoic acid + Enzyme N6-(lipoyl)lysine <=> [Dihydrolipoyllysine-residue (2-methylpropanoyl)transferase] S-(2-methylbutanoyl)dihydrolipoyllysine + CO2 (R04225, EC 1.2.4.4). Catalysed by 2-oxoisovalerate dehydrogenase E1 component subunit alpha: DCE79_10970; 2-oxoisovalerate dehydrogenase E1 component subunit beta: DCE79_10965.
- Enzyme N6-(dihydrolipoyl)lysine + NAD+ <=> Enzyme N6-(lipoyl)lysine + NADH + H+ (R07618, EC 1.8.1.4). Catalysed by dihydrolipoyl dehydrogenase: lpdA.

## Other genes on the map
- DCE79_01140: nitric oxide synthase [K00491; EC 1.14.14.47]
- DCE79_04210: phosphate acyltransferase PlsX [K03621; EC 2.3.1.274]

Name of this pathway: Biosynthesis of secondary metabolites - Lysinibacillus sp. 2017
KEGG pathway lyz01110

## Modules complete in this genome
- Lysine biosynthesis, DAP aminotransferase pathway, aspartate => lysine (M00527)
- Valine/isoleucine biosynthesis, pyruvate => valine / 2-oxobutanoate => isoleucine (M00019)
- Cysteine biosynthesis, serine => cysteine (M00021)
- Shikimate pathway, phosphoenolpyruvate + erythrose-4P => chorismate (M00022)
- Tryptophan biosynthesis, chorismate => tryptophan (M00023)
- Histidine biosynthesis, PRPP => histidine (M00026)
- Glyoxylate cycle (M00012)
- Pantothenate biosynthesis, valine/L-aspartate => pantothenate (M00119)
- Threonine biosynthesis, aspartate => homoserine => threonine (M00018)
- Leucine biosynthesis, 2-oxoisovalerate => 2-oxoisocaproate (M00432)
